Glycerolipid metabolism in Actinobacillus suis H91-0380
Subsystem of Path2Models BMID000000142809, a genome-scale metabolic model of Actinobacillus suis H91-0380. It holds 9 reactions and 10 genes.
The model assigns no subsystems; reactions are grouped by the KEGG pathway of their KEGG reaction, so a group may be only a fragment of its pathway. Arrows are two-way because the pipeline did not curate directions.

1. ATP:(R)-glycerate 3-phosphotransferase, EC 2.7.1.31
   H(+) + 3-phospho-D-glycerate + ADP <=> D-glycerate + ATP  (intracellular)
   Genes: ASU2_06405

2. ATP:glycerone phosphotransferase, EC 2.7.1.29
   H(+) + ADP + glycerone phosphate <=> ATP + glycerone  (intracellular)
   Genes: ASU2_06765 or ASU2_06770

3. Digalactosyl-diacylglycerol galactohydrolase, EC 3.2.1.22
   3-[alpha-D-galactosyl-(1->6)-beta-D-galactosyl]-1,2-diacyl-sn-glycerol + H2O <=> D-galactopyranose + 1,2-diacyl-3-beta-D-galactosyl-sn-glycerol  (intracellular)
   Genes: ASU2_05640

4. acyl-CoA:1-acyl-sn-glycerol-3-phosphate 2-O-acyltransferase, EC 2.3.1.51
   a 1,2-diacylglycerol-3-phosphate + CoA <=> 1-acyl-sn-glycerol 3-phosphate + acyl-CoA  (intracellular)
   Genes: ASU2_08665

5. acyl-CoA:sn-glycerol-3-phosphate 1-O-acyltransferase, EC 2.3.1.15
   CoA + 1-acyl-sn-glycerol 3-phosphate <=> acyl-CoA + sn-glycerol 3-phosphate(2-)  (intracellular)
   Genes: ASU2_00120 or ASU2_05880 or ASU2_10655

6. ATP:glycerol 3-phosphotransferase, EC 2.7.1.30
   H(+) + sn-glycerol 3-phosphate(2-) + ADP <=> ATP + alditol  (intracellular)
   Genes: ASU2_02395

7. sn-glycerol-3-phosphate phosphohydrolase, EC 3.1.3.21
   H2O + sn-glycerol 3-phosphate(2-) <=> alditol + phosphate  (intracellular)
   Genes: ASU2_02395

8. ATP:1,2-diacylglycerol 3-phosphotransferase, EC 2.7.1.107
   H(+) + a 1,2-diacylglycerol-3-phosphate + ADP <=> ATP + 1,2-diacyl-sn-glycerol  (intracellular)
   Genes: ASU2_03135

9. 1,2-diacyl-sn-glycerol 3-phosphate phosphohydrolase, EC 3.1.3.4, 3.1.3.81
   1,2-diacyl-sn-glycerol + phosphate <=> a 1,2-diacylglycerol-3-phosphate + H2O  (intracellular)
   Genes: ASU2_03135